One subsystem of output (mishakula-group/BioEMMA_article), a genome-scale metabolic model of an organism or community that the file does not name: 21 reactions and 12 genes.

1. L-Leucine:2-oxoglutarate aminotransferase, EC 2.6.1.42
   2-Oxoglutarate + L-Leucine <-> L-Glutamate + 4MOP  (cytosol)
   Genes: GJPNBCKF_03051

2. L-Valine:2-oxoglutarate aminotransferase, EC 2.6.1.42
   2-Oxoglutarate + L-Valine <-> L-Glutamate + 3-Methyl-2-oxobutanoate  (cytosol)
   Genes: GJPNBCKF_03051

3. L-Isoleucine:2-oxoglutarate aminotransferase, EC 2.6.1.42
   2-Oxoglutarate + L-Isoleucine <-> L-Glutamate + 3MOP  (cytosol)
   Genes: GJPNBCKF_03051

4. (R)-2,3-Dihydroxy-3-methylbutanoate:NADP+ oxidoreductase (isomerizing), EC 1.1.1.86, 1.1.1.89
   NADP + (2R)-2,3-dihydroxy-3-methylbutanoate <-> H+ + NADPH + (2S)-2-hydroxy-2-methyl-3-oxobutanoate  (cytosol)
   Genes: GJPNBCKF_03055

5. (S)-2-Acetolactate pyruvate-lyase (carboxylating), EC 2.2.1.6, 4.1.3.18
   TPP + (2S)-2-hydroxy-2-methyl-3-oxobutanoate <-> Pyruvate + 2-Hydroxyethyl-ThPP  (cytosol)
   Genes: (GJPNBCKF_00532 or GJPNBCKF_01575 or GJPNBCKF_02109 or GJPNBCKF_03822) and GJPNBCKF_01576

6. pyruvate:pyruvate acetaldehydetransferase (decarboxylating), EC 2.2.1.6, 4.1.3.18
   H+ + 2 Pyruvate -> CO2 + ALCTT  (cytosol)
   Genes: (GJPNBCKF_00532 or GJPNBCKF_01575 or GJPNBCKF_02109 or GJPNBCKF_03822) and GJPNBCKF_01576

7. 2-Acetolactate pyruvate-lyase (carboxylating), EC 2.2.1.6, 4.1.3.18
   ALCTT + TPP <-> Pyruvate + 2-Hydroxyethyl-ThPP  (cytosol)
   Genes: (GJPNBCKF_00532 or GJPNBCKF_01575 or GJPNBCKF_02109 or GJPNBCKF_03822) and GJPNBCKF_01576

8. pyruvate:thiamin diphosphate acetaldehydetransferase (decarboxylating), EC 1.2.4.1
   H+ + Pyruvate + TPP -> CO2 + 2-Hydroxyethyl-ThPP  (cytosol)
   Genes: (GJPNBCKF_00532 or GJPNBCKF_01575 or GJPNBCKF_02109 or GJPNBCKF_03822) and GJPNBCKF_01576 and GJPNBCKF_01609

9. (S)-2-Aceto-2-hydroxybutanoate pyruvate-lyase (carboxylating), EC 2.2.1.6, 4.1.3.18
   2-Hydroxyethyl-ThPP + 2-Oxobutyrate <-> TPP + 2-Aceto-2-hydroxybutanoate  (cytosol)
   Genes: (GJPNBCKF_00532 or GJPNBCKF_01575 or GJPNBCKF_02109 or GJPNBCKF_03822) and GJPNBCKF_01576

10. (S)-2-Aceto-2-hydroxybutanoate:NADP+ oxidoreductase (isomerizing), EC 1.1.1.86, 1.1.1.89
   2-Aceto-2-hydroxybutanoate <-> (R)-3-Hydroxy-3-methyl-2-oxopentanoate  (cytosol)
   Genes: GJPNBCKF_03055

11. (R)-2,3-Dihydroxy-3-methylpentanoate:NADP+ oxidoreductase (isomerizing), EC 1.1.1.86, 1.1.1.89
   NADP + 2,3-Dihydroxy-3-methylvalerate <-> H+ + NADPH + (R)-3-Hydroxy-3-methyl-2-oxopentanoate  (cytosol)
   Genes: GJPNBCKF_03055

12. ketol-acid reductoisomerase (2-Acetolactate), EC 1.1.1.86, 1.1.1.89
   H+ + NADPH + 2-Aceto-2-hydroxybutanoate <-> NADP + 2,3-Dihydroxy-3-methylvalerate  (cytosol)
   Genes: GJPNBCKF_03055

13. (R)-2,3-Dihydroxy-3-methylpentanoate hydro-lyase, EC 4.2.1.9
   2,3-Dihydroxy-3-methylvalerate -> H2O + 3MOP  (cytosol)
   Genes: GJPNBCKF_00138 or GJPNBCKF_02203 or GJPNBCKF_03052 or GJPNBCKF_04294

14. dihydroxy-acid dehydratase (2,3-dihydroxy-3-methylpentanoate), EC 4.2.1.9
   2,3-Dihydroxy-3-methylvalerate -> H2O + (R)-2-Oxo-3-methylpentanoate  (cytosol)
   Genes: GJPNBCKF_00138 or GJPNBCKF_02203 or GJPNBCKF_03052 or GJPNBCKF_04294

15. pyruvate:2-oxobutanoate acetaldehydetransferase (decarboxylating), EC 2.2.1.6, 4.1.3.18
   H+ + Pyruvate + 2-Oxobutyrate -> CO2 + 2-Aceto-2-hydroxybutanoate  (cytosol)
   Genes: (GJPNBCKF_00532 or GJPNBCKF_01575 or GJPNBCKF_02109 or GJPNBCKF_03822) and GJPNBCKF_01576

16. pyruvate:pyruvate acetaldehydetransferase (decarboxylating), EC 2.2.1.6, 4.1.3.18
   H+ + 2 Pyruvate -> CO2 + (2S)-2-hydroxy-2-methyl-3-oxobutanoate  (cytosol)
   Genes: (GJPNBCKF_00532 or GJPNBCKF_01575 or GJPNBCKF_02109 or GJPNBCKF_03822) and GJPNBCKF_01576

17. (S)-2-Acetolactate methylmutase, EC 1.1.1.86, 1.1.1.89
   (2S)-2-hydroxy-2-methyl-3-oxobutanoate <-> 2-Oxo-3-hydroxyisovalerate  (cytosol)
   Genes: GJPNBCKF_03055

18. (R)-2,3-Dihydroxy-3-methylbutanoate:NADP+ oxidoreductase (isomerizing), EC 1.1.1.86, 1.1.1.89
   NADP + 2,3-Dihydroxy-isovalerate <-> H+ + NADPH + 2-Oxo-3-hydroxyisovalerate  (cytosol)
   Genes: GJPNBCKF_03055

19. 2,3-Dihydroxy-3-methylbutanoate:NADP+ oxidoreductase (isomerizing), EC 1.1.1.86, 1.1.1.89
   H+ + ALCTT + NADPH -> NADP + 2,3-Dihydroxy-isovalerate  (cytosol)
   Genes: GJPNBCKF_03055

20. 2,3-Dihydroxy-3-methylbutanoate hydro-lyase, EC 4.2.1.9
   2,3-Dihydroxy-isovalerate -> H2O + 3-Methyl-2-oxobutanoate  (cytosol)
   Genes: GJPNBCKF_00138 or GJPNBCKF_02203 or GJPNBCKF_03052 or GJPNBCKF_04294

21. (R)-2,3-Dihydroxy-3-methylbutanoate hydro-lyase, EC 4.2.1.9
   (2R)-2,3-dihydroxy-3-methylbutanoate -> H2O + 3-Methyl-2-oxobutanoate  (cytosol)
   Genes: GJPNBCKF_00138 or GJPNBCKF_02203 or GJPNBCKF_03052 or GJPNBCKF_04294

Genes: GJPNBCKF_00532, GJPNBCKF_01575, GJPNBCKF_02109, GJPNBCKF_03822, GJPNBCKF_01576, GJPNBCKF_01609, GJPNBCKF_03051, GJPNBCKF_00138, GJPNBCKF_02203, GJPNBCKF_03052, GJPNBCKF_04294, GJPNBCKF_03055

Subsystem: L-isoleucine biosynthesis III